One subsystem of bacIII-FNE-F8 (celawson87/reverseEcology), a genome-scale metabolic model of an organism or community that the file does not name: 3 reactions and 1 gene.
The model file names no subsystems; reactions are grouped by the subsystem or pathway that their identifiers have in BiGG, VMH, KEGG or MetaCyc, so a group may be only a fragment of its pathway.

reaction | equation | compartment | EC | gene rule | PMID
Geranylgeranyl-diphosphate:geranylgeranyl-diphosphate | 2 Geranylgeranyl diphosphate -> PPi + Prephytoene diphosphate | cytosol | 2.5.1.32, 2.5.1.99 | bacIII-FNE-F8_CDS_6838 | -
prephytoene diphosphate:geranylgeranyl-diphosphate | Prephytoene diphosphate -> PPi + Phytoene | cytosol | 2.5.1.32 | bacIII-FNE-F8_CDS_6838 | -
prephytoene diphosphate:geranylgeranyl-diphosphate | Prephytoene diphosphate -> PPi + 15-cis-Phytoene | cytosol | 2.5.1.32 | bacIII-FNE-F8_CDS_6838 | -

Subsystem: Carotenoid biosynthesis